A KEGG organism pathway
Organism: Xylella fastidiosa M23 (Prokaryotes > Bacteria > other Gammaproteobacteria > Xylella)
Derived from the reference map by orthology, which does not show that the pathway is active here.

Reaction sequence 1 (genes listed for only part of it):
Step 1: GTP => Formamidopyrimidine nucleoside triphosphate. GTP + H2O <=> Formamidopyrimidine nucleoside triphosphate (R00428, EC 3.5.4.16). Catalysed by GTP cyclohydrolase IA: XfasM23_0871; GTP cyclohydrolase IB: XfasM23_0825.
Step 2: Formamidopyrimidine nucleoside triphosphate => 2,5-Diaminopyrimidine nucleoside triphosphate. Formamidopyrimidine nucleoside triphosphate + H2O <=> 2,5-Diaminopyrimidine nucleoside triphosphate + Formate (R05046, EC 3.5.4.16). Catalysed by GTP cyclohydrolase IA: XfasM23_0871; GTP cyclohydrolase IB: XfasM23_0825.
Step 3: 2,5-Diaminopyrimidine nucleoside triphosphate <=> 2,5-Diamino-6-(5'-triphosphoryl-3',4'-trihydroxy-2'-oxopentyl)-amino-4-oxopyrimidine (R05048, EC 3.5.4.16). Catalysed by GTP cyclohydrolase IA: XfasM23_0871; GTP cyclohydrolase IB: XfasM23_0825.
Step 4: 2,5-Diamino-6-(5'-triphosphoryl-3',4'-trihydroxy-2'-oxopentyl)-amino-4-oxopyrimidine => 7,8-Dihydroneopterin 3'-triphosphate. 7,8-Dihydroneopterin 3'-triphosphate + H2O <=> 2,5-Diamino-6-(5'-triphosphoryl-3',4'-trihydroxy-2'-oxopentyl)-amino-4-oxopyrimidine (R04639, EC 3.5.4.16). Catalysed by GTP cyclohydrolase IA: XfasM23_0871; GTP cyclohydrolase IB: XfasM23_0825.
Step 5: 7,8-Dihydroneopterin 3'-triphosphate => Dihydroneopterin phosphate. Reaction R04638. No gene is listed for this step.
Step 6: Dihydroneopterin phosphate => 7,8-Dihydroneopterin. Reaction R04621. No gene is listed for this step.
Alternative to steps 5-6: 7,8-Dihydroneopterin 3'-triphosphate => 7,8-Dihydroneopterin. 7,8-Dihydroneopterin 3'-triphosphate + 3 H2O <=> 7,8-Dihydroneopterin + 3 Orthophosphate (R04620, EC 3.1.3.1). Catalysed by alkaline phosphatase: XfasM23_1602.
Step 7: 7,8-Dihydroneopterin => 6-(Hydroxymethyl)-7,8-dihydropterin. 7,8-Dihydroneopterin <=> Glycolaldehyde + 6-(Hydroxymethyl)-7,8-dihydropterin (R03504, EC 4.1.2.25). Catalysed by 7,8-dihydroneopterin aldolase/epimerase/oxygenase: XfasM23_1734.
Step 8: 6-(Hydroxymethyl)-7,8-dihydropterin => 6-Hydroxymethyl-7,8-dihydropterin diphosphate. ATP + 6-(Hydroxymethyl)-7,8-dihydropterin <=> AMP + 6-Hydroxymethyl-7,8-dihydropterin diphosphate (R03503, EC 2.7.6.3). Catalysed by 2-amino-4-hydroxy-6-hydroxymethyldihydropteridine diphosphokinase: XfasM23_0172, XfasM23_0710.
Step 9: From the product of step 7: 6-(Hydroxymethyl)-7,8-dihydropterin => Dihydropteroate. 6-(Hydroxymethyl)-7,8-dihydropterin + 4-Aminobenzoate <=> Dihydropteroate + H2O (R03066, EC 2.5.1.15). Catalysed by dihydropteroate synthase: XfasM23_0060.
Step 10: From the product of step 8: 6-Hydroxymethyl-7,8-dihydropterin diphosphate => Dihydropteroate. 6-Hydroxymethyl-7,8-dihydropterin diphosphate + 4-Aminobenzoate <=> Diphosphate + Dihydropteroate (R03067, EC 2.5.1.15). Catalysed by dihydropteroate synthase: XfasM23_0060.
Step 11: Dihydropteroate => Dihydrofolate. ATP + Dihydropteroate + L-Glutamate <=> ADP + Orthophosphate + Dihydrofolate (R02237, EC 6.3.2.12, 6.3.2.17). Catalysed by dihydrofolate synthase / folylpolyglutamate synthase: XfasM23_0902.
Step 12: Dihydrofolate <=> Tetrahydrofolate. Tetrahydrofolate + NAD+ <=> Dihydrofolate + NADH + H+ (R00936, EC 1.5.1.3). Catalysed by dihydrofolate reductase: XfasM23_1448. Alternatively: Tetrahydrofolate + NADP+ <=> Dihydrofolate + NADPH + H+ (R00939, EC 1.5.1.3). Catalysed by dihydrofolate reductase: XfasM23_1448.

Reaction sequence 2:
Step 1: GTP => Formamidopyrimidine nucleoside triphosphate. Reaction R00428 (XfasM23_0871, XfasM23_0825), as in step 1 of reaction sequence 1.
Step 2: Formamidopyrimidine nucleoside triphosphate => 2,5-Diaminopyrimidine nucleoside triphosphate. Reaction R05046 (XfasM23_0871, XfasM23_0825), as in step 2 of reaction sequence 1.
Step 3: 2,5-Diaminopyrimidine nucleoside triphosphate => 2,5-Diamino-6-(5'-triphosphoryl-3',4'-trihydroxy-2'-oxopentyl)-amino-4-oxopyrimidine. Reaction R05048 (XfasM23_0871, XfasM23_0825), as in step 3 of reaction sequence 1.
Step 4: 2,5-Diamino-6-(5'-triphosphoryl-3',4'-trihydroxy-2'-oxopentyl)-amino-4-oxopyrimidine => 7,8-Dihydroneopterin 3'-triphosphate. Reaction R04639 (XfasM23_0871, XfasM23_0825), as in step 4 of reaction sequence 1.
Step 5: 7,8-Dihydroneopterin 3'-triphosphate => 6-Carboxy-5,6,7,8-tetrahydropterin. 7,8-Dihydroneopterin 3'-triphosphate + H2O <=> 6-Carboxy-5,6,7,8-tetrahydropterin + Acetaldehyde + Triphosphate (R09959, EC 4.1.2.50). Catalysed by 6-pyruvoyltetrahydropterin/6-carboxytetrahydropterin synthase: XfasM23_0146.
Step 6: 6-Carboxy-5,6,7,8-tetrahydropterin => 7-Carboxy-7-carbaguanine. 6-Carboxy-5,6,7,8-tetrahydropterin <=> 7-Carboxy-7-carbaguanine + Ammonia (R10002, EC 4.3.99.3). Catalysed by 7-carboxy-7-deazaguanine synthase: XfasM23_0952.
Step 7: 7-Carboxy-7-carbaguanine => 7-Cyano-7-carbaguanine. 2 ATP + Ammonia + 7-Carboxy-7-carbaguanine <=> 2 AMP + 2 Diphosphate + 7-Cyano-7-carbaguanine (R09978, EC 6.3.4.20). Catalysed by 7-cyano-7-deazaguanine synthase: XfasM23_0998.
Step 8: 7-Cyano-7-carbaguanine => 7-Aminomethyl-7-carbaguanine. 7-Aminomethyl-7-carbaguanine + 2 NADP+ <=> 7-Cyano-7-carbaguanine + 2 NADPH + 2 H+ (R07605, EC 1.7.1.13). Catalysed by 7-cyano-7-deazaguanine reductase: XfasM23_1487.

Further reactions:
GTP => 2,5-Diamino-6-(5-phospho-D-ribosylamino)pyrimidin-4(3H)-one. GTP + 4 H2O <=> Formate + 2,5-Diamino-6-(5-phospho-D-ribosylamino)pyrimidin-4(3H)-one + 2 Orthophosphate (R00425, EC 3.5.4.25). Catalysed by GTP cyclohydrolase II: XfasM23_0864; 3,4-dihydroxy 2-butanone 4-phosphate synthase / GTP cyclohydrolase II: XfasM23_1846.
7,8-Dihydroneopterin 3'-triphosphate => 6-Pyruvoyltetrahydropterin. 7,8-Dihydroneopterin 3'-triphosphate <=> 6-Pyruvoyltetrahydropterin + Triphosphate (R04286, EC 4.2.3.12). Catalysed by 6-pyruvoyltetrahydropterin/6-carboxytetrahydropterin synthase: XfasM23_0146.
7,8-Dihydroneopterin => 7,8-Dihydroxanthopterin. 7,8-Dihydroneopterin + Oxygen <=> 7,8-Dihydroxanthopterin + Formate + Glycolaldehyde (R11037, EC 1.13.11.81). Catalysed by 7,8-dihydroneopterin aldolase/epimerase/oxygenase: XfasM23_1734.
7,8-Dihydroneopterin <=> 7,8-Dihydromonapterin (R11073, EC 5.1.99.8). Catalysed by 7,8-dihydroneopterin aldolase/epimerase/oxygenase: XfasM23_1734.
Dihydrofolate <=> Folate. Dihydrofolate + NAD+ <=> Folate + NADH + H+ (R02235, EC 1.5.1.3). Catalysed by dihydrofolate reductase: XfasM23_1448.
Folate => Tetrahydrofolate. Tetrahydrofolate + 2 NAD+ <=> Folate + 2 NADH + 2 H+ (R00937, EC 1.5.1.3). Catalysed by dihydrofolate reductase: XfasM23_1448.
Tetrahydrofolate <=> THF-L-glutamate. ATP + Tetrahydrofolate + L-Glutamate <=> ADP + Orthophosphate + THF-L-glutamate (R00942, EC 6.3.2.17). Catalysed by dihydrofolate synthase / folylpolyglutamate synthase: XfasM23_0902.
Folate => Tetrahydrofolate. Tetrahydrofolate + 2 NADP+ <=> Folate + 2 NADPH + 2 H+ (R00940, EC 1.5.1.3). Catalysed by dihydrofolate reductase: XfasM23_1448.
Dihydrofolate <=> Folate. Dihydrofolate + NADP+ <=> Folate + NADPH + H+ (R02236, EC 1.5.1.3). Catalysed by dihydrofolate reductase: XfasM23_1448.
4a-Hydroxytetrahydrobiopterin => Dihydrobiopterin. 4a-Hydroxytetrahydrobiopterin <=> Dihydrobiopterin + H2O (R04734, EC 4.2.1.96). Catalysed by 4a-hydroxytetrahydrobiopterin dehydratase: XfasM23_2085.
7,8-Dihydrobiopterin => Tetrahydrobiopterin. Tetrahydrobiopterin + NADP+ <=> 7,8-Dihydrobiopterin + NADPH + H+ (R11765, EC 1.5.1.3, 1.5.1.33). Catalysed by dihydrofolate reductase: XfasM23_1448; pteridine reductase: XfasM23_0711.
Biopterin => Tetrahydrobiopterin. Tetrahydrobiopterin + 2 NADP+ <=> Biopterin + 2 NADPH + 2 H+ (R01812, EC 1.5.1.33). Catalysed by pteridine reductase: XfasM23_0711.
Biopterin => 7,8-Dihydrobiopterin. 7,8-Dihydrobiopterin + NADP+ <=> Biopterin + NADPH + H+ (R12644, EC 1.5.1.33). Catalysed by pteridine reductase: XfasM23_0711.
Chorismate => 4-Amino-4-deoxychorismate. Chorismate + 2 L-Glutamine + H2O <=> 4-Amino-4-deoxychorismate + 2 L-Glutamate + Ammonia (R12939, EC 2.6.1.123). Catalysed by 4-amino-4-deoxychorismate synthase (2-amino-4-deoxychorismate-forming) component I: XfasM23_1585.
THF-polyglutamate <=> THF-polyglutamate. ATP + THF-polyglutamate(n) + L-Glutamate <=> ADP + Orthophosphate + THF-polyglutamate(n+1) (R04241, EC 6.3.2.17). Catalysed by dihydrofolate synthase / folylpolyglutamate synthase: XfasM23_0902.

The pathway described above: Folate biosynthesis - Xylella fastidiosa M23
KEGG pathway xfn00790
Class: Metabolism > Metabolism of cofactors and vitamins

Modules complete in this genome:
Tetrahydrofolate biosynthesis, GTP => THF (M00126)
PreQ1 biosynthesis, GTP => 7-Aminomethyl-7-deazaguanine (M00988)
